Cardiolipin Biosynthesis CL(i-15:0/17:0/i-17:0/18:2(9Z,11Z)) (SMP0237727)

Organism: Homo sapiens
Category: Metabolite Pathway / Metabolic

Summary
Cardiolipin (CL) is an important component of the inner mitochondrial membrane where it constitutes about 20% of the total lipid composition. It is essential for the optimal function of numerous enzymes that are involved in mitochondrial energy metabolism (Wikipedia). Cardiolipin biosynthesis occurs mainly in the mitochondria, but there also exists an alternative synthesis route for CDP-diacylglycerol that takes place in the endoplasmic reticulum. This second route may supplement this pathway. All membrane-localized enzymes are coloured dark green in the image. First, dihydroxyacetone phosphate (or glycerone phosphate) from glycolysis is used by the cytosolic enzyme glycerol-3-phosphate dehydrogenase [NAD(+)] to synthesize sn-glycerol 3-phosphate. Second, the mitochondrial outer membrane enzyme glycerol-3-phosphate acyltransferase esterifies an acyl-group to the sn-1 position of sn-glycerol 3-phosphate to form 1-acyl-sn-glycerol 3-phosphate (lysophosphatidic acid or LPA). Third, the enzyme 1-acyl-sn-glycerol-3-phosphate acyltransferase converts LPA into phosphatidic acid (PA or 1,2-diacyl-sn-glycerol 3-phosphate) by esterifying an acyl-group to the sn-2 position of the glycerol backbone. PA is then transferred to the inner mitochondrial membrane to continue cardiolipin synthesis. Fourth, magnesium-dependent phosphatidate cytidylyltransferase catalyzes the conversion of PA into CDP-diacylglycerol. Fifth, CDP-diacylglycerol--glycerol-3-phosphate 3-phosphatidyltransferase synthesizes phosphatidylglycerophosphate (PGP). Sixth, phosphatidylglycerophosphatase and protein-tyrosine phosphatase dephosphorylates PGP to form phosphatidylglycerol (PG). Last, cardiolipin synthase catalyzes the synthesis of cardiolipin by transferring a phosphatidyl group from a second CDP-diacylglycerol to PG. It requires a divalent metal cation cofactor.

Reactions among these elements
1. Dihydroxyacetone phosphate + NADH => Glycerol 3-phosphate + NAD; catalyst: Glycerol-3-phosphate dehydrogenase [NAD(+)], cytoplasmic (GPD1)
2. Isopentadecanoyl-CoA + Glycerol 3-phosphate => Coenzyme A + LysoPA(i-15:0/0:0); catalyst: Glycerol-3-phosphate acyltransferase

Proteins
Glycerol-3-phosphate dehydrogenase [NAD(+)], cytoplasmic (GPD1, P21695); 1-Acyl-sn-glycerol-3-phosphate acyltransferase epsilon (AGPAT5, Q9NUQ2); Phosphatidate cytidylyltransferase 2 (CDS2, O95674); CDP-diacylglycerol--glycerol-3-phosphate 3-phosphatidyltransferase, mitochondrial (PGS1, Q32NB8); Phosphatidylglycerophosphatase and protein-tyrosine phosphatase 1 (PTPMT1, Q8WUK0); Cardiolipin synthase (CRLS1, Q9UJA2); Glycerol-3-phosphate acyltransferase

Genes in the diagram
GPAM

Metabolites
CDP-DG(i-17:0/18:2(9Z,11Z)); Coenzyme A; Cytidine monophosphate; Cytidine triphosphate; Dihydroxyacetone phosphate; Glycerol 3-phosphate; Heptadecanoyl-CoA; Hydrogen Ion; Isopentadecanoyl-CoA; LysoPA(i-15:0/0:0); NAD; NADH; PG(16:0/16:0); Phosphate; Pyrophosphate; Water

References
PMID 16678169, PMID 21173190, PMID 22409430, PMID 16460752, PMID 24549054, PMID 7772607, PMID 14702039, PMID 17974005